Drug metabolism in Streptococcus agalactiae FSL S3 337
Subsystem of AGORA2 Streptococcus agalactiae FSL S3 337, a genome-scale metabolic model of Streptococcus agalactiae FSL S3 337, version 2.01. It holds 174 reactions and 3 genes.

reaction | equation | compartment | EC | gene rule | PMID
1-hydroxy S-ibuprofen beta-glucuronidase | 1-hydroxy S-ibuprofen-glucuronide + H2O -> 1-hydroxy S-ibuprofen + D-glucuronate + H+ | cytosol | - | 1154795.3.1582_56.peg | -
1-OH-midazolam-glucuronide beta-glucuronidase | 1-OH-midazolam-glucuronide + H2O -> 1-OH-midazolam + D-glucuronate | cytosol | - | 1154795.3.1582_56.peg | -
2-hydroxy-atorvastatin-acyl-glucuronide beta-glucuronidase | 2-hydroxy-atorvastatin-acyl-glucuronide + H2O -> 2-hydroxy-atorvastatin-acid / ortho-hydroxy-atorvastatin acid + D-glucuronate + H+ | cytosol | - | 1154795.3.1582_56.peg | -
2-hydroxy-atorvastatin-lactone-glucuronide beta-glucuronidase | 2-hydroxy-atorvastatin-lactone-glucuronide + H2O -> 2-hydroxy-atorvastatin-lactone / ortho-hydroxy-atorvastatin lactone + D-glucuronate | cytosol | - | 1154795.3.1582_56.peg | -
2-hydroxy-S-ibuprofen beta-glucuronidase | 2-hydroxy S-ibuprofen-glucuronide + H2O -> 2-hydroxy-S-ibuprofen + D-glucuronate + H+ | cytosol | - | 1154795.3.1582_56.peg | -
2-Hydroxy Carbamazepine Glucuronide beta-glucuronidase | 2-Hydroxy Carbamazepine Glucuronide + H2O -> 2-Hydroxycarbamazepine + D-glucuronate | cytosol | - | 1154795.3.1582_56.peg | -
2-Hydroxymetronidazole Glucuronide beta-glucuronidase | 2-Hydroxymetronidazole Glucuronide + H2O -> 2-Hydroxymetronidazole + D-glucuronate | cytosol | - | 1154795.3.1582_56.peg | -
3-hydroxy S-ibuprofen beta-glucuronidase | 3-hydroxy S-ibuprofen-glucuronide + H2O -> 3-hydroxy S-ibuprofen + D-glucuronate + H+ | cytosol | - | 1154795.3.1582_56.peg | -
3-Hydroxy Carbamazepine Glucuronide beta-glucuronidase | 3-Hydroxy Carbamazepine Glucuronide + H2O -> 3-Hydroxycarbamazepine + D-glucuronate | cytosol | - | 1154795.3.1582_56.peg | -
3-Hydroxydesloratadine Glucuronide beta-glucuronidase | 3-Hydroxydesloratadine Glucuronide + H2O -> 3-Hydroxydesloratadine + D-glucuronate | cytosol | - | 1154795.3.1582_56.peg | -
3-Hydroxy N-Desethylamiodarone Glucuronide (3-Hydroxy_MDEA_Glc) (M15) beta-glucuronidase | 3-Hydroxy N-Desethylamiodarone Glucuronide (3-Hydroxy_MDEA_Glc) (M15) + H2O -> 3-Hydroxy N-Desethylamiodarone (3-Hydroxy_MDEA) (M8) + D-glucuronate | cytosol | - | 1154795.3.1582_56.peg | -
3-Hydroxymorphinan O-Glucuronide beta-glucuronidase | 3-Hydroxymorphinan O-Glucuronide + H2O -> 3-Hydroxymorphinan + D-glucuronate | cytosol | - | 1154795.3.1582_56.peg | -
4-Dehydroxytempol 1-O-Glucuronide beta-glucuronidase | 4-Dehydroxytempol 1-O-Glucuronide + H2O -> 4-Dehydroxytempol + D-glucuronate + H+ | cytosol | - | 1154795.3.1582_56.peg | -
4-OH-midazolam-glucuronide beta-glucuronidase | 4-OH-midazolam-glucuronide + H2O -> 4-OH-midazolam + D-glucuronate | cytosol | - | 1154795.3.1582_56.peg | -
4-Hydroxydiclofenac Glucuronide beta-glucuronidase | 4-Hydroxydiclofenac Glucuronide + H2O -> 4-Hydroxydiclofenac + D-glucuronate + H+ | cytosol | - | 1154795.3.1582_56.peg | -
4-Hydroxybenzyl Ketoprofen Glucuronide beta-glucuronidase | 4-Hydroxybenzyl Ketoprofen Glucuronide + H2O -> 4-Hydroxybenzyl Ketoprofen + D-glucuronate + H+ | cytosol | - | 1154795.3.1582_56.peg | -
4-Hydroxy Levamisole Glucuronide beta-glucuronidase | 4-Hydroxy Levamisole Glucuronide + H2O -> 4-Hydroxy Levamisole (M1) + D-glucuronate | cytosol | - | 1154795.3.1582_56.peg | -
4-Hydroxymethamphetamine Glucuronide beta-glucuronidase | 4-Hydroxymethamphetamine Glucuronide + H2O -> 4-Hydroxymethamphetamine + D-glucuronate + H+ | cytosol | - | 1154795.3.1582_56.peg | -
4-Hydroxypropranolol Glucuronide beta-glucuronidase | 4-Hydroxypropranolol Glucuronide + H2O -> 4-Hydroxypropanolol + D-glucuronate | cytosol | - | 1154795.3.1582_56.peg | -
4-Hydroxy Triazolam Glucuronide beta-glucuronidase | 4-Hydroxy Triazolam Glucuronide + H2O -> 4-Hydroxytriazolam + D-glucuronate | cytosol | - | 1154795.3.1582_56.peg | -
4-Hydroxyvoriconazole Glucuronide beta-glucuronidase | 4-Hydroxyvoriconazole Glucuronide + H2O -> 4-Hydroxyvoriconazole + D-glucuronate + H+ | cytosol | - | 1154795.3.1582_56.peg | -
5-hydroxy-fluvastatin-glucuronide beta-glucuronidase | 5-hydroxy-fluvastatin-glucuronide + H2O -> 5-hydroxy-fluvastatin + D-glucuronate | cytosol | - | 1154795.3.1582_56.peg | -
5-Hydroxy-Sulfapyridine-O-Glucuronide beta-glucuronidase | 5-Hydroxy-Sulfapyridine-O-Glucuronide + H2O -> 5-Hydroxy-Sulfapyridine + D-glucuronate + H+ | cytosol | - | 1154795.3.1582_56.peg | -
6-beta-OH-gliclazide-glucuronide beta-glucuronidase | 6-beta-OH-gliclazide-glucuronide + H2O -> 6-beta-OH-gliclazide + D-glucuronate | cytosol | - | 1154795.3.1582_56.peg | -
6-hydroxy-fluvastatin-glucuronide beta-glucuronidase | 6-hydroxy-fluvastatin-glucuronide + H2O -> 6-hydroxy-fluvastatin + D-glucuronate | cytosol | - | 1154795.3.1582_56.peg | -
7-beta-OH-gliclazide beta-glucuronidase | 7-beta-OH-gliclazide-glucuronide + H2O -> 7-beta-OH-gliclazide + D-glucuronate | cytosol | - | 1154795.3.1582_56.peg | -
7-hydroxy-Efavirenz Glucuronide beta-glucuronidase | 7-hydroxy-Efavirenz Glucuronide + H2O -> 7-hydroxy-Efavirenz + D-glucuronate + H+ | cytosol | - | 1154795.3.1582_56.peg | -
8 14-Dihydroxyefavirenz Glucuronide beta-glucuronidase | 8,14-Dihydroxyefavirenz Glucuronide + H2O -> 8,14-Dihydroxyefavirenz + D-glucuronate + H+ | cytosol | - | 1154795.3.1582_56.peg | -
8-hydroxy-Efavirenz Glucuronide beta-glucuronidase | 8-hydroxy-Efavirenz Glucuronide + H2O -> 8-hydroxy-Efavirenz + D-glucuronate + H+ | cytosol | - | 1154795.3.1582_56.peg | -
Acetaminophen glucuronide beta-glucuronidase | Acetaminophen glucuronide + H2O -> acetaminophen/ paracetamol + D-glucuronate | cytosol | - | 1154795.3.1582_56.peg | -
Acetaminophen Glucuronide beta-glucuronidase | Acetaminophen Glucuronide + H2O -> acetaminophen/ paracetamol + D-glucuronate | cytosol | - | 1154795.3.1582_56.peg | -
Acetyl 4-Aminobenzoylglycine Glucuronide beta-glucuronidase | Acetyl 4-Aminobenzoylglycine Glucuronide + H2O -> Acetyl 4-Aminobenzoylglycine + D-glucuronate | cytosol | - | 1154795.3.1582_56.peg | -
4-Hydroxyalprazolam Glucuronide beta-glucuronidase | 4-Hydroxyalprazolam Glucuronide + H2O -> 4-Hydroxyalprazolam + D-glucuronate | cytosol | - | 1154795.3.1582_56.peg | -
Alpha-Hydroxyalprazolam Glucuronide beta-glucuronidase | Alpha-Hydroxyalprazolam Glucuronide + H2O -> Alpha-Hydroxyalprazolam + D-glucuronate | cytosol | - | 1154795.3.1582_56.peg | -
Desmethylalfentanil Glucuronide (AM14 Glucuronide) beta-glucuronidase | Desmethylalfentanil Glucuronide (AM14 Glucuronide) + H2O -> Desmethylalfentanil (AM14) + D-glucuronate + H+ | cytosol | - | 1154795.3.1582_56.peg | -
AM1c-glucuronide (cyclosporine) beta-glucuronidase | AM1c-glucuronide (cyclosporine) + H2O -> AM1c (cyclosporine) + D-glucuronate | cytosol | - | 1154795.3.1582_56.peg | -
N-(4-Hydroxyphenyl)Propanamide Glucuronide (AM5 Glucuronide) beta-glucuronidase | N-(4-Hydroxyphenyl)Propanamide Glucuronide (AM5 Glucuronide) + H2O -> N-(4-Hydroxyphenyl)Propanamide (AM5) + D-glucuronate + H+ | cytosol | - | 1154795.3.1582_56.peg | -
Desmethylnoralfentanil Glucuronide (AM6 Glucuronide) beta-glucuronidase | Desmethylnoralfentanil Glucuronide (AM6 Glucuronide) + H2O -> Desmethylnoralfentanil (AM6) + D-glucuronate + H+ | cytosol | - | 1154795.3.1582_56.peg | -
Carboxylamiodarone Glucuronide (M19) beta-glucuronidase | Carboxylamiodarone Glucuronide (M19) + H2O -> Carboxylamiodarone (M12) + D-glucuronate + H+ | cytosol | - | 1154795.3.1582_56.peg | -
Amiodarone Glucuronide (M16) beta-glucuronidase | Amiodarone Glucuronide (M16) + H2O -> Amiodarone + D-glucuronate + H+ | cytosol | - | 1154795.3.1582_56.peg | -
Amantadine M6 Glucuronide beta-glucuronidase | Amantadine M6 Glucuronide + H2O -> Oxidation Product Of M3 M6 + D-glucuronate | cytosol | - | 1154795.3.1582_56.peg | -
4-Aminobenzoylglycine Glucuronide beta-glucuronidase | 4-Aminobenzoylglycine Glucuronide + H2O -> 4-Aminobenzoylglycine + D-glucuronate | cytosol | - | 1154795.3.1582_56.peg | -
atorvastatin-acyl-glucuronide / G2 beta-glucuronidase | atorvastatin-acyl-glucuronide / G2 -> atorvastatin-lactone + D-glucuronate | cytosol | - | 1154795.3.1582_56.peg | -
atorvastatin-ether-glucuronide -G1 beta-glucuronidase | atorvastatin-ether-glucuronide -G1 + 2 H2O -> atorvastatin-acid + 2 D-glucuronate | cytosol | - | 1154795.3.1582_56.peg | -
atorvastatin-lactone-ether-glucuronide / G3 beta-glucuronidase | atorvastatin-lactone-ether-glucuronide / G3 + H2O -> atorvastatin-lactone + D-glucuronate | cytosol | - | 1154795.3.1582_56.peg | -
Bis-(P-Hydroxy-Phenyl)-Pyridyl-2-Methane Glucuronide beta-glucuronidase | Bis-(P-Hydroxy-Phenyl)-Pyridyl-2-Methane Glucuronide + H2O -> (Bis-(P-Hydroxyphenyl)-Pyridyl-2-Methane + D-glucuronate + H+ | cytosol | - | 1154795.3.1582_56.peg | -
BILR M10 beta-glucuronidase | BILR M10 + H2O -> BILR 355 + D-glucuronate + H+ | cytosol | - | 1154795.3.1582_56.peg | -
BILR M12 beta-glucuronidase | BILR M12 + H2O -> BILR M7 + D-glucuronate + H+ | cytosol | - | 1154795.3.1582_56.peg | -
BILR M15 beta-glucuronidase | BILR M15 + H2O -> BILR M14 + D-glucuronate + H+ | cytosol | - | 1154795.3.1582_56.peg | -
BILR M16 beta-glucuronidase | BILR M16 + H2O -> BILR 355 + D-glucuronate + H+ | cytosol | - | 1154795.3.1582_56.peg | -
Bosentan Glucuronide beta-glucuronidase | Bosentan Glucuronide + H2O -> Bosentan + D-glucuronate + H+ | cytosol | - | 1154795.3.1582_56.peg | -
Benzoic Acid Glucuronide beta-glucuronidase | Benzoic Acid Glucuronide + H2O -> benzoate + D-glucuronate + H+ | cytosol | - | 1154795.3.1582_56.peg | -
S-carboxy ibuprofen beta-glucuronidase | S-carboxy ibuprofen glucuronide + H2O -> S-carboxy ibuprofen + D-glucuronate + H+ | cytosol | - | 1154795.3.1582_56.peg | -
Carbamazepine Glucuronide beta-glucuronidase | Carbamazepine Glucuronide + H2O -> Carbamazepine + D-glucuronate | cytosol | - | 1154795.3.1582_56.peg | -
CD6168 Glucuronide beta-glucuronidase | CD6168 Glucuronide + H2O -> CD6168 + D-glucuronate + 2 H+ | cytosol | - | 1154795.3.1582_56.peg | -
Chloramphenicol 3-Glucuronide beta-glucuronidase | Chloramphenicol 3-Glucuronide + H2O -> Chloramphenicol + D-glucuronate | cytosol | - | 1154795.3.1582_56.peg | -
Chloramphenicol Microbiota nitroreduction | Chloramphenicol + H+ + NADPH <-> H2O + NADP+ + Nitrosochloramphenicol | cytosol | - | 1154795.3.758.peg | -
Carboxycelecoxib Glucuronide beta-glucuronidase | Carboxycelecoxib Glucuronide + H2O -> Carboxycelecoxib + D-glucuronate + H+ | cytosol | - | 1154795.3.1582_56.peg | -
Celecoxib Glucuronide beta-glucuronidase | Celecoxib Glucuronide + H2O -> Celecoxib + D-glucuronate | cytosol | - | 1154795.3.1582_56.peg | -
Clopidogrel Acyl-Beta-D-Glucuronide beta-glucuronidase | Clopidogrel Acyl-Beta-D-Glucuronide + H2O -> Clopidogrel Carboxylic Acid + D-glucuronate | cytosol | - | 1154795.3.1582_56.peg | -
cerivastatin-M1-glucuronide beta-glucuronidase | cerivastatin-M1-glucuronide + H2O -> cerivastatin-M1 + D-glucuronate | cytosol | - | 1154795.3.1582_56.peg | -
cerivastatin-M23-glucuronide beta-glucuronidase | cerivastatin-M23-glucuronide + H2O -> cerivastatin-M23 + D-glucuronate | cytosol | - | 1154795.3.1582_56.peg | -
Clonazepam Microbiota nitroreduction | Clonazepam + 3 H+ + 3 NADPH <-> 7-Aminoclonazepam + 2 H2O + 3 NADP+ | cytosol | - | 1154795.3.758.peg | -
Deaminated Amiodarone Glucuronide (M14) beta-glucuronidase | Deaminated Amiodarone Glucuronide (M14) + H2O -> Deaminated Amiodarone (M5) + D-glucuronate | cytosol | - | 1154795.3.1582_56.peg | -
Diclofenac Acyl Glucuronide beta-glucuronidase | Diclofenac Acyl Glucuronide + H2O -> Diclofenac + D-glucuronate + H+ | cytosol | - | 1154795.3.1582_56.peg | -
Di-N-Desethylamiodarone Glucuronide Conjugate (DDEA_Glc) beta-glucuronidase | Di-N-Desethylamiodarone Glucuronide Conjugate (DDEA_Glc) + H2O -> Di-N-Desethylamiodarone (DDEA) + D-glucuronate | cytosol | - | 1154795.3.1582_56.peg | -
Desmethylastemozole Glucuronide beta-glucuronidase | Desmethylastemozole Glucuronide + H2O -> Desmethylastemizole + D-glucuronate | cytosol | - | 1154795.3.1582_56.peg | -
Cytidine Deaminase (Gemcitabine) | Gemcitabine + H2O + H+ -> 2,2-Difluorodeoxyuridine + Ammonium | cytosol | - | 1154795.3.1282.peg | -
Digoxin 16-Glucuronide beta-glucuronidase | Digoxin 16-Glucuronide + H2O -> Digoxin + D-glucuronate + H+ | cytosol | - | 1154795.3.1582_56.peg | -
Deleobuvir Glucuronide beta-glucuronidase | Deleobuvir Glucuronide + H2O -> Deleobuvir + D-glucuronate + 2 H+ | cytosol | - | 1154795.3.1582_56.peg | -
Donepezil Metabolite M11 beta-glucuronidase | Donepezil Metabolite M11 + H2O -> 6-O-Desmethyldonepezil + D-glucuronate | cytosol | - | 1154795.3.1582_56.peg | -
Donepezil Metabolite M12 beta-glucuronidase | Donepezil Metabolite M12 + H2O -> 5-O-Desmethyl Donepezil + D-glucuronate | cytosol | - | 1154795.3.1582_56.peg | -
Donepezil Metabolite M13 beta-glucuronidase | Donepezil Metabolite M13 + H2O -> Donepezil Metabolite M9 + D-glucuronate | cytosol | - | 1154795.3.1582_56.peg | -
Donepezil Metabolite M14 beta-glucuronidase | Donepezil Metabolite M14 + H2O -> Donepezil Metabolite M9 + D-glucuronate | cytosol | - | 1154795.3.1582_56.peg | -
Etravarine Dihydroxylated Glucuronide beta-glucuronidase | Etravarine Dihydroxylated Glucuronide + H2O -> Etravarine Dihydroxylated (M4, M5, M6) + D-glucuronate + H+ | cytosol | - | 1154795.3.1582_56.peg | -
Dihydroxyvoriconazole Glucuronide beta-glucuronidase | Dihydroxyvoriconazole Glucuronide + H2O -> Dihydroxyvoriconazole + D-glucuronate + H+ | cytosol | - | 1154795.3.1582_56.peg | -
Dextrorphan O-Glucuronide beta-glucuronidase | Dextrorphan O-Glucuronide + H2O -> Dextrorphan + D-glucuronate + H+ | cytosol | - | 1154795.3.1582_56.peg | -
Efavirenz Glucuronide beta-glucuronidase | Efavirenz Glucuronide + H2O -> Efavirenz + D-glucuronate + H+ | cytosol | - | 1154795.3.1582_56.peg | -
Eltrombopag Glucuronide (M2) beta-glucuronidase | Eltrombopag Glucuronide (M2) + H2O -> Eltrombopag + D-glucuronate + H+ | cytosol | - | 1154795.3.1582_56.peg | -
Eltrombopag M4 (Glucuronide Conjugate) beta-glucuronidase | Eltrombopag M4 (Glucuronide Conjugate) + H2O -> D-glucuronate + H+ + Sb_Y (Intermediate Of M4) | cytosol | - | 1154795.3.1582_56.peg | -
Estradiol-17-glucuronide beta-glucuronidase | 17beta-estradiol 3-glucosiduronic acid + H2O -> Estradiol c + D-glucuronate + H+ | cytosol | - | 1154795.3.1582_56.peg | -
Estriol-16-glucuronide beta-glucuronidase | 16-Glucuronide-estriol + H2O -> Estriol c + D-glucuronate + H+ | cytosol | - | 1154795.3.1582_56.peg | -
Estrone-3-glucuronide beta-glucuronidase | estrone 3-glucosiduronic acid + H2O -> Estrone cytosol + D-glucuronate + H+ | cytosol | - | 1154795.3.1582_56.peg | -
Ezetimibe Glucuronide beta-glucuronidase | Ezetimibe Glucuronide + H2O -> Ezetimibe + D-glucuronate | cytosol | - | 1154795.3.1582_56.peg | -
fluvstatin-glucuronide beta-glucuronidase | fluvstatin-glucuronide + H2O -> fluvastatin + D-glucuronate | cytosol | - | 1154795.3.1582_56.peg | -
des-isopropyl-dihydro-fluvastatin-tetranor-glucuronide beta-glucuronidase | des-isopropyl-dihydro-fluvastatin-tetranor-glucuronide + H2O -> des-isopropyl-dihydro-fluvastatin-tetranor + D-glucuronate | cytosol | - | 1154795.3.1582_56.peg | -
Galantamine Glucuronide beta-glucuronidase | Galantamine Glucuronide + H2O -> D-glucuronate + Galantamine | cytosol | - | 1154795.3.1582_56.peg | -
Gemfibrozil 1-O-Beta-Glucuronide beta-glucuronidase | Gemfibrozil 1-O-Beta-Glucuronide + H2O -> D-glucuronate + Gemfibrozil + H+ | cytosol | - | 1154795.3.1582_56.peg | -
M3 Glucuronide beta-glucuronidase | M3 Glucuronide + H2O -> D-glucuronate + Gemfibrozil M3 (Benzoic Acid Metabolite) + H+ | cytosol | - | 1154795.3.1582_56.peg | -
M2 Glucuronide beta-glucuronidase | M2 Glucuronide + H2O -> D-glucuronate + Gemfibrozil M2 (Benzyl Alcohol Metabolite) + H+ | cytosol | - | 1154795.3.1582_56.peg | -
M1 Glucuronide beta-glucuronidase | M1 Glucuronide + H2O -> D-glucuronate + Gemfibrozil M1 (4-Ring Hydroxylated Metabolite) + H+ | cytosol | - | 1154795.3.1582_56.peg | -
glucuronide-thiomethyl-acetaminophen conjugate beta-glucuronidase | glucuronide-thiomethyl-acetaminophen conjugate + H2O -> D-glucuronate + thiomethyl-conjugate-acetaminophen | cytosol | - | 1154795.3.1582_56.peg | -
Hesperetin 3 7-Diglucuronide beta-glucuronidase | H2O + Hesperetin 3,7-Diglucuronide -> D-glucuronate + Hesperetin 7-O-Glucuronide (Aglycone Of Hesperidin) | cytosol | - | 1154795.3.1582_56.peg | -
Hesperetin 7-O-Glucuronide (Aglycone Of Hesperidin) beta-glucuronidase | H2O + Hesperetin 7-O-Glucuronide (Aglycone Of Hesperidin) -> D-glucuronate + Hesperetin | cytosol | - | 1154795.3.1582_56.peg | -
Hesperetin 3 7-Diglucuronide beta-glucuronidase | H2O + Hesperetin 3,7-Diglucuronide -> D-glucuronate + Hesperetin 3-O-Glucuronide (Aglycone Of Hesperidin) | cytosol | - | 1154795.3.1582_56.peg | -
Hesperetin 3-O-Glucuronide (Aglycone Of Hesperidin) beta-glucuronidase | H2O + Hesperetin 3-O-Glucuronide (Aglycone Of Hesperidin) -> D-glucuronate + Hesperetin | cytosol | - | 1154795.3.1582_56.peg | -
Hesperetin 3-O-Glucuronide 7-Sulfate beta-glucuronidase | H2O + Hesperetin 3-O-Glucuronide 7-Sulfate -> D-glucuronate + H+ + Hesperetin 7-O-Sulfate | cytosol | - | 1154795.3.1582_56.peg | -
Hesperetin 7-O-Glucuronide 3-Sulfate beta-glucuronidase | H2O + Hesperetin 7-O-Glucuronide 3-Sulfate -> D-glucuronate + H+ + Hesperetin 3-O-Sulfate | cytosol | - | 1154795.3.1582_56.peg | -
ibuprofen acyl glucuronide beta-glucuronidase | H2O + ibuprofen acyl glucuronide -> D-glucuronate + H+ + ibuprofen-S | cytosol | - | 1154795.3.1582_56.peg | -
Indomethacin Glucuronide beta-glucuronidase | H2O + Indomethacin Glucuronide -> D-glucuronate + H+ + Indomethacin | cytosol | - | 1154795.3.1582_56.peg | -
Indanyl Glucuronide M1 beta-glucuronidase | H2O + Indanyl Glucuronide M1 -> D-glucuronate + H+ + Indinavir | cytosol | - | 1154795.3.1582_56.peg | -
Isosorbide 5-Mononitrate 2-Beta-D-Glucuronide beta-glucuronidase | H2O + Isosorbide 5-Mononitrate 2-Beta-D-Glucuronide -> D-glucuronate + Isosorbide 5-Mononitrate | cytosol | - | 1154795.3.1582_56.peg | -
Ketoprofen Glucuronide beta-glucuronidase | H2O + Ketoprofen Glucuronide -> D-glucuronate + H+ + Ketoprofen (2-(3-Benzoylphenyl)Propionic Acid) | cytosol | - | 1154795.3.1582_56.peg | -
Losartan-N1-glucuronide beta-glucuronidase | H2O + Losartan-N1-glucuronide -> D-glucuronate + H+ + Losartan | cytosol | - | 1154795.3.1582_56.peg | -
Losartan-M4 (glucuronide derivative) beta-glucuronidase | H2O + Losartan-M4 (glucuronide derivative) -> D-glucuronate + H+ + Losartan-E3174/ losartan-M6 | cytosol | - | 1154795.3.1582_56.peg | -
Losartan-N2-glucuronide / Losartan-M7 beta-glucuronidase | H2O + Losartan-N2-glucuronide / Losartan-M7 -> D-glucuronate + H+ + Losartan | cytosol | - | 1154795.3.1582_56.peg | -
Midazolam-glucuronide beta-glucuronidase | H2O + Midazolam-Glucuronide -> D-glucuronate + H+ + Midazolam | cytosol | - | 1154795.3.1582_56.peg | -
Midazolam Glucuronide beta-glucuronidase | H2O + Midazolam Glucuronide -> D-glucuronate + Midazolam | cytosol | - | 1154795.3.1582_56.peg | -
Misonidazole Glucuronide beta-glucuronidase | H2O + Misonidazole Glucuronide -> D-glucuronate + Misonidazole | cytosol | - | 1154795.3.1582_56.peg | -
Morphine 3-Glucuronide beta-glucuronidase | H2O + Morphine 3-Glucuronide -> D-glucuronate + H+ + Morphine | cytosol | - | 1154795.3.1582_56.peg | -
Morphine 6-Glucuronide beta-glucuronidase | H2O + Morphine 6-Glucuronide -> D-glucuronate + H+ + Morphine | cytosol | - | 1154795.3.1582_56.peg | -
Metronidazole Beta-D-Glucuronide beta-glucuronidase | H2O + Metronidazole Beta-D-Glucuronide -> D-glucuronate + Metronidazole | cytosol | - | 1154795.3.1582_56.peg | -
Nisoldipine (M5) Glucuronide beta-glucuronidase | H2O + Nisoldipine (M5) Glucuronide -> D-glucuronate + H+ + Nisoldipine (M5) | cytosol | - | 1154795.3.1582_56.peg | -
Norverapamil Glucuronide beta-glucuronidase | H2O + H+ + Norverapamil Glucuronide -> D-glucuronate + Norverapamil | cytosol | - | 1154795.3.1582_56.peg | -
Nitrazepam Microbiota nitroreduction | 3 H+ + 3 NADPH + Nitrazepam, Benzalin, Neozepam <-> 7-Amino Nitrozepam + 2 H2O + 3 NADP+ | cytosol | - | 1154795.3.758.peg | -
N-Hydroxylated Phenacetin Glucuronide beta-glucuronidase | N-Hydroxylated Phenacetin Glucuronide + H2O -> N-Hydroxylated Phenacetin + D-glucuronate | cytosol | - | 1154795.3.1582_56.peg | -
O-Desmethylepigalantamine Glucuronide beta-glucuronidase | H2O + O-Desmethylepigalantamine Glucuronide -> D-glucuronate + O-Desmethylepigalantamine | cytosol | - | 1154795.3.1582_56.peg | -
O-Desmethylgalantamine Glucuronide beta-glucuronidase | H2O + O-Desmethylgalantamine Glucuronide -> D-glucuronate + O-Desmethylgalantamine | cytosol | - | 1154795.3.1582_56.peg | -
Etravarine Monohydroxylated Glucuronide (M7) beta-glucuronidase | H2O + Etravarine Monohydroxylated Glucuronide (M7) -> D-glucuronate + H+ + Etravarine Monohydroxylated (M1, M2, M3) | cytosol | - | 1154795.3.1582_56.peg | -
Phenobarbital O-Glucuronide beta-glucuronidase | H2O + Phenobarbital O-Glucuronide -> D-glucuronate + P-Hydroxyphenobarbital | cytosol | - | 1154795.3.1582_56.peg | -
3-(3-Hydroxyphenyl)Propionate Glucuronide beta-glucuronidase | H2O + 3-(3-Hydroxyphenyl)Propionate Glucuronide -> D-glucuronate + p-hydroxyphenylpropionic acid | cytosol | - | 1154795.3.1582_56.peg | -
Phenacetin Glucuronide beta-glucuronidase | H2O + Phenacetin Glucuronide -> N-Hydroxylated Phenacetin + D-glucuronate | cytosol | - | 1154795.3.1582_56.peg | -
Probenecid Acyl Beta-D-Glucuronide beta-glucuronidase | H2O + Probenecid Acyl Beta-D-Glucuronide -> D-glucuronate + H+ + Probenecid | cytosol | - | 1154795.3.1582_56.peg | -
Prontosil Glucuronide beta-glucuronidase | H2O + Prontosil Glucuronide -> D-glucuronate + Prontosil | cytosol | - | 1154795.3.1582_56.peg | -
Propranolol Glucuronide beta-glucuronidase | H2O + Propranolol Glucuronide -> D-glucuronate + Propranolol | cytosol | - | 1154795.3.1582_56.peg | -
Paroxetine Mii Glucuronide beta-glucuronidase | H2O + Paroxetine Mii Glucuronide -> D-glucuronate + H+ + Paroxetine Mii | cytosol | - | 1154795.3.1582_56.peg | -
Paroxetine Mi Glucuronide beta-glucuronidase | H2O + Paroxetine Mi Glucuronide -> D-glucuronate + H+ + Paroxetine Mi | cytosol | - | 1154795.3.1582_56.peg | -
pitavastatin-glucuronide beta-glucuronidase | 2 H2O + pitavastatin-glucuronide -> 2 D-glucuronate + 2 H+ + pitavastatin | cytosol | - | 1154795.3.1582_56.peg | -
pravastatin glucuronide beta-glucuronidase | H2O + pravastatin glucuronide -> D-glucuronate + pravastatin | cytosol | - | 1154795.3.1582_56.peg | -
Lactam N-Glucuronide Of R406 beta-glucuronidase | H2O + Lactam N-Glucuronide Of R406 -> D-glucuronate + H+ + R406 | cytosol | - | 1154795.3.1582_56.peg | -
Glucuronide R529 beta-glucuronidase | H2O + Glucuronide R529 -> D-glucuronate + H+ + R529 | cytosol | - | 1154795.3.1582_56.peg | -
Regorafenib-glucuronide beta-glucuronidase | H2O + regorafenib-N-ß-glucuronide -> D-glucuronate + H+ + Regorafenib | cytosol | - | 1154795.3.1582_56.peg | -
Repaglinide Acyl-Beta-D-Glucuronide beta-glucuronidase | H2O + Repaglinide Acyl-Beta-D-Glucuronide -> D-glucuronate + H+ + Repaglinide | cytosol | - | 1154795.3.1582_56.peg | -
SKF 104557 Carbamyl Glucuronide beta-glucuronidase | H2O + SKF 104557 Carbamyl Glucuronide -> CO2 + D-glucuronate + H+ + SKF 104557 (N-Despropyl Ropinirole) | cytosol | - | 1154795.3.1582_56.peg | -
SKF 96990 Glucuronide beta-glucuronidase | H2O + SKF 96990 Glucuronide -> D-glucuronate + SKF 96990 | cytosol | - | 1154795.3.1582_56.peg | -
SKF 89124 Glucuronide beta-glucuronidase | H2O + SKF 89124 Glucuronide -> D-glucuronate + Hydroxy Ropinirole | cytosol | - | 1154795.3.1582_56.peg | -
rosuvastatin-glucuronide beta-glucuronidase | 2 H2O + rosuvastatin-glucuronide -> 2 D-glucuronate + 2 H+ + rosuvastatin | cytosol | - | 1154795.3.1582_56.peg | -
R-6-Hydroxywarfarin Glucuronate beta-glucuronidase | R-6-Hydroxywarfarin Glucuronate + H2O -> R-6-Hydroxywarfarin + D-glucuronate + 2 H+ | cytosol | - | 1154795.3.1582_56.peg | -
R-7-Hydroxy Warfarin Glucuronate beta-glucuronidase | R-7-Hydroxy Warfarin Glucuronate + H2O -> R-7-Hydroxywarfarin + D-glucuronate + 2 H+ | cytosol | - | 1154795.3.1582_56.peg | -
R-8-Hydroxywarfarin Glucuronate beta-glucuronidase | R-8-Hydroxywarfarin Glucuronate + H2O -> R-8-Hydroxywarfarin + D-glucuronate + 2 H+ | cytosol | - | 1154795.3.1582_56.peg | -
SCH 488128 beta-glucuronidase | H2O + SCH 488128 -> Ezetimibe + D-glucuronate | cytosol | - | 1154795.3.1582_56.peg | -
SCH 57871 Glucuronide beta-glucuronidase | H2O + SCH 57871 Glucuronide -> D-glucuronate + SCH 57871 | cytosol | - | 1154795.3.1582_56.peg | -
Nw 1689 Acyl Glucuronide beta-glucuronidase | H2O + Nw 1689 Acyl Glucuronide -> D-glucuronate + H+ + Nw 1689 (N-Dealkylated Safinamide) | cytosol | - | 1154795.3.1582_56.peg | -
Sulfathiazole Glucuronide beta-glucuronidase | H2O + Sulfathiazole Glucuronide -> D-glucuronate + Sulfathiazole | cytosol | - | 1154795.3.1582_56.peg | -
simvastatin-acyl-glucuronide beta-glucuronidase | H2O + simvastatin-acyl-glucuronide -> D-glucuronate + H+ + simvastatin dihydroxy acid form | cytosol | - | 1154795.3.1582_56.peg | -
2-Sulfamoylacetylphenol Glucuronide beta-glucuronidase | H2O + 2-Sulfamoylacetylphenol Glucuronide -> D-glucuronate + H+ + 2-Sulfamoylacetylphenol | cytosol | - | 1154795.3.1582_56.peg | -
SN38 glucuronide beta-glucuronidase | H2O + SN38 glucuronide -> D-glucuronate + H+ + SN-38 | cytosol | - | 1154795.3.1582_56.peg | -
Sulfinpyrazone Glucuronide beta-glucuronidase | H2O + Sulfinpyrazone Glucuronide -> D-glucuronate + Sulfinpyrazone | cytosol | - | 1154795.3.1582_56.peg | -
Sulfinpyrazone Sulfone Glucuronide beta-glucuronidase | H2O + Sulfinpyrazone Sulfone Glucuronide -> D-glucuronate + Sulfinpyrazone Sulfone | cytosol | - | 1154795.3.1582_56.peg | -
Sitagliptin M3 (Ether Glucuronide Conjugate Of A Hydroxylated Derivative) beta-glucuronidase | H2O + Sitagliptin M3 (Ether Glucuronide Conjugate Of A Hydroxylated Derivative) -> D-glucuronate + Sitagliptin | cytosol | - | 1154795.3.1582_56.peg | -
Sitagliptin M4 (N-Carbomyl Glucuronide Conjugate) beta-glucuronidase | H2O + H+ + Sitagliptin M4 (N-Carbomyl Glucuronide Conjugate) -> CO2 + D-glucuronate + Sitagliptin | cytosol | - | 1154795.3.1582_56.peg | -
S-4-Hydroxywarfarin Glucuronate beta-glucuronidase | S-4-Hydroxywarfarin Glucuronate + H2O -> S-4-Hydroxywarfarin + D-glucuronate + 2 H+ | cytosol | - | 1154795.3.1582_56.peg | -
S-6-Hydroxywarfarin Glucuronate beta-glucuronidase | S-6-Hydroxywarfarin Glucuronate + H2O -> S-6-Hydroxywarfarin + D-glucuronate + 2 H+ | cytosol | - | 1154795.3.1582_56.peg | -
N-(2-Methyl-3-Chlorophenyl)-Anthranilic Acid beta-glucuronidase | H2O + N-(2-Methyl-3-Chlorophenyl)-Anthranilic Acid -> D-glucuronate + H+ + Tolfenamic Acid | cytosol | - | 1154795.3.1582_56.peg | -
Troglitazone Glucuronide beta-glucuronidase | H2O + Troglitazone Glucuronide -> D-glucuronate + Troglitazone | cytosol | - | 1154795.3.1582_56.peg | -
N-(2-Hydroxymethyl-3-Chlorophenyl)-Anthranilic Acid beta-glucuronidase | H2O + N-(2-Hydroxymethyl-3-Chlorophenyl)-Anthranilic Acid -> D-glucuronate + H+ + Tolfenamic Acid 2 | cytosol | - | 1154795.3.1582_56.peg | -
N-(2-Hydroxymethyl-3-Chloro-4-Hydroxyphenyl)-Anthranilic Acid beta-glucuronidase | H2O + N-(2-Hydroxymethyl-3-Chloro-4-Hydroxyphenyl)-Anthranilic Acid -> D-glucuronate + H+ + Tolfenamic Acid 2A | cytosol | - | 1154795.3.1582_56.peg | -
N-(2-Formyl-3-Chlorophenyl) Anthranilic Acid beta-glucuronidase | H2O + N-(2-Formyl-3-Chlorophenyl) Anthranilic Acid -> D-glucuronate + H+ + Tolfenamic Acid 3 | cytosol | - | 1154795.3.1582_56.peg | -
Tolfenamic Acid M4A beta-glucuronidase | H2O + Tolfenamic Acid M4A -> D-glucuronate + H+ + Tolfenamic Acid 1A | cytosol | - | 1154795.3.1582_56.peg | -
N-(2-Methyl-3- Chloro-4-Hydroxyphenyl)-Anthranilic Acid beta-glucuronidase | H2O + N-(2-Methyl-3- Chloro-4-Hydroxyphenyl)-Anthranilic Acid -> D-glucuronate + H+ + Tolfenamic Acid 1A | cytosol | - | 1154795.3.1582_56.peg | -
Tolfenamic Acid M5A beta-glucuronidase | H2O + Tolfenamic Acid M5A -> D-glucuronate + Tolfenamic Acid 1B | cytosol | - | 1154795.3.1582_56.peg | -
Tolfenamic Acid M5B beta-glucuronidase | H2O + Tolfenamic Acid M5B -> D-glucuronate + N-(2-Methyl-3-Chloro-5-Hydroxyphenyl)-Anthranilic Acid | cytosol | - | 1154795.3.1582_56.peg | -
N-(2-Methyl-3-Chloro-5-Hydroxyphenyl)-Anthranilic Acid beta-glucuronidase | H2O + N-(2-Methyl-3-Chloro-5-Hydroxyphenyl)-Anthranilic Acid -> D-glucuronate + H+ + Tolfenamic Acid 1B | cytosol | - | 1154795.3.1582_56.peg | -
N-(2-Carboxy-3-Chlorophenyl)-Anthranilic Acid beta-glucuronidase | H2O + N-(2-Carboxy-3-Chlorophenyl)-Anthranilic Acid -> D-glucuronate + H+ + Tolfenamic Acid 4 | cytosol | - | 1154795.3.1582_56.peg | -
N-(2-Methyl-3-Chloro-4-Metoxyphenyl)-Anthranilic Acid beta-glucuronidase | H2O + N-(2-Methyl-3-Chloro-4-Metoxyphenyl)-Anthranilic Acid -> D-glucuronate + H+ + Tolfenamic Acid 1X | cytosol | - | 1154795.3.1582_56.peg | -
Telmisartan Glucuronide beta-glucuronidase | H2O + Telmisartan Glucuronide -> D-glucuronate + H+ + Telmisartan | cytosol | - | 1154795.3.1582_56.peg | -
Tolcapone N-Acetyl Amino Glucuronide beta-glucuronidase | H2O + Tolcapone N-Acetyl Amino Glucuronide -> D-glucuronate + Tolcapone N-Acetyl Amino Metabolite | cytosol | - | 1154795.3.1582_56.peg | -
Tolcapone Amine Glucuronide beta-glucuronidase | H2O + Tolcapone Amine Glucuronide -> D-glucuronate + Tolcapone Amine Derivative | cytosol | - | 1154795.3.1582_56.peg | -
Tolcapone 3-Beta-D-Glucuronide beta-glucuronidase | H2O + Tolcapone 3-Beta-D-Glucuronide -> D-glucuronate + Tolcapone | cytosol | - | 1154795.3.1582_56.peg | -
Tempol 1-O-Glucuronide And 4-O-Glucoside beta-glucuronidase | H2O + Tempol 1-O-Glucuronide And 4-O-Glucoside -> D-glucuronate + H+ + Tempol 4-O-Glucoside | cytosol | - | 1154795.3.1582_56.peg | -
Tempol 4-O-Glucuronide beta-glucuronidase | H2O + Tempol 4-O-Glucuronide -> D-glucuronate + H+ + Tempol Hydroxylamine | cytosol | - | 1154795.3.1582_56.peg | -
thiomethyl-sulphoxide-acetaminophen-glucuronide beta-glucuronidase | H2O + thiomethyl-sulphoxide-acetaminophen-glucuronide -> D-glucuronate + thiomethyl-sulphoxide-conjugate-acetaminophen | cytosol | - | 1154795.3.1582_56.peg | -
Eltrombopag M3 (Glucuronide Conjugate) beta-glucuronidase | 2 S-Adenosyl-L-homocysteine + Eltrombopag M3 (Glucuronide Conjugate) + 4 H+ + 2 NADH -> 2 S-Adenosyl-L-methionine + D-glucuronate + 2 NAD+ + Sb-611855 (Intermediate Of M3) | cytosol | - | 1154795.3.1582_56.peg | -
glucuronide-conjugate of 3-methoxy-acetaminophen beta-glucuronidase | S-Adenosyl-L-methionine + glucuronide-conjugate of 3-methoxy-acetaminophen + H2O -> 3-methoxy-acetaminophen + S-Adenosyl-L-homocysteine + D-glucuronate + H+ | cytosol | - | 1154795.3.1582_56.peg | -

Genes: 1154795.3.1582_56.peg, 1154795.3.758.peg, 1154795.3.1282.peg